# Aminobenzoate degradation - Acetobacter pasteurianus IFO 3283-22
KEGG pathway apq00627
Organism: Acetobacter pasteurianus IFO 3283-22 (Prokaryotes > Bacteria > Alphaproteobacteria > Acetobacter)
The steps and any description are KEGG's general ones. This genome's genes are matched to them by orthology.
Class: Metabolism > Xenobiotics biodegradation and metabolism

[Reactions]
  4-Hydroxyphenylglyoxylate => 4-Hydroxybenzaldehyde. 4-Hydroxyphenylglyoxylate <=> 4-Hydroxybenzaldehyde + CO2 (R02672, EC 4.1.1.7). Catalysed by benzoylformate decarboxylase: APA22_03830.
  alpha-Oxo-benzeneacetic acid => Benzaldehyde. alpha-Oxo-benzeneacetic acid <=> Benzaldehyde + CO2 (R01764, EC 4.1.1.7). Catalysed by benzoylformate decarboxylase: APA22_03830.
  Benzonitrile => Benzoate. Benzonitrile + 2 H2O <=> Benzoate + Ammonia (R05591, EC 3.5.5.1). Catalysed by nitrilase: APA22_41660.
  3-Hydroxy-5-oxohexanoate => 3-Hydroxy-5-oxohexanoyl-CoA. 3-Hydroxy-5-oxohexanoate + Acetyl-CoA <=> 3-Hydroxy-5-oxohexanoyl-CoA + Acetate (R07832, EC 2.8.3.8). Catalysed by acetate CoA/acetoacetate CoA-transferase beta subunit: APA22_05690.
